One subsystem of SRR9222460.asm1 (Gibbons-Lab/2021_microbiome_course_data), a genome-scale metabolic model of an organism or community that the file does not name: 12 reactions and 9 genes.
The model file names no subsystems; reactions are grouped by the subsystem or pathway that their identifiers have in BiGG, VMH, KEGG or MetaCyc, so a group may be only a fragment of its pathway.

1. Alkaline phosphatase  Dihydroneopterin, EC 3.1.3.1
   2-Amino-4-hydroxy-6-(erythro-1,2,3-trihydroxypropyl)dihydropteridine triphosphate + 3 H2O -> Dihydroneopterin + 2 H+ + 3 Phosphate  (cytosol)
   Genes: k141_74_36 or k141_74_37

2. 5 formethyltetrahydrofolate cyclo ligase, EC 6.3.3.2
   5-Formyltetrahydrofolate + ATP -> ADP + 5,10-Methenyltetrahydrofolate + Phosphate  (cytosol)
   Genes: k141_122_77

3. Methenyltetrahydrofolate cyclohydrolase, EC 1.5.1.15, 3.5.4.9
   H2O + 5,10-Methenyltetrahydrofolate <-> 10-Formyltetrahydrofolate + H+  (cytosol)
   Genes: k141_122_75 or k141_135_24

4. Formyltetrahydrofolate deformylase, EC 3.5.1.10
   10-Formyltetrahydrofolate + H2O -> Formate + H+ + 5,6,7,8-Tetrahydrofolate  (cytosol)
   Genes: k141_146_49

5. Formate-tetrahydrofolate ligase, EC 6.3.4.3
   ATP + Formate + 5,6,7,8-Tetrahydrofolate -> 10-Formyltetrahydrofolate + ADP + Phosphate  (cytosol)
   Genes: k141_135_24

6. Glycine Cleavage System, EC 1.4.4.2, 1.8.1.4, 2.1.2.10
   Glycine + NAD+ + 5,6,7,8-Tetrahydrofolate -> CO2 + 5,10-Methylenetetrahydrofolate + NADH + Ammonium  (cytosol)
   Genes: k141_76_13

7. Methylenetetrahydrofolate dehydrogenase (NADP), EC 1.5.1.5
   5,10-Methylenetetrahydrofolate + NADP+ <-> 5,10-Methenyltetrahydrofolate + NADPH  (cytosol)
   Genes: k141_122_75 or k141_135_24

8. Methenyltetrahydrofolate cyclohydrolase, EC 1.5.1.15, 3.5.4.9
   H2O + 5,10-Methenyltetrahydrofolate -> 10-Formyltetrahydrofolate + H+  (cytosol)
   Genes: k141_122_75

9. Tetrahydrofolate aminomethyltransferase, EC 2.1.2.10
   H2O + 5,10-Methenyltetrahydrofolate -> 5-Formyltetrahydrofolate + H+  (cytosol)
   Genes: k141_122_78

10. Methylenetetrahydrofolate dehydrogenase  NAD, EC 1.5.1.15
   5,10-Methylenetetrahydrofolate + NAD+ -> 5,10-Methenyltetrahydrofolate + NADH  (cytosol)
   Genes: k141_122_75

11. 5,10-methylenetetrahydrofolate reductase (NADH), EC 1.5.1.20
   2 H+ + 5,10-Methylenetetrahydrofolate + NADH -> 5-Methyltetrahydrofolate + NAD+  (cytosol)
   Genes: k141_15_10

12. 5 10 methylenetetrahydrofolatereductase  NADPH, EC 1.5.1.20
   2 H+ + 5,10-Methylenetetrahydrofolate + NADPH -> 5-Methyltetrahydrofolate + NADP+  (cytosol)
   Genes: k141_15_10

Subsystem: Folate Metabolism